Murein Recycling in Clostridium aerotolerans DSM 5434
Subsystem of EMBL GEMs Clostridium aerotolerans DSM 5434, a genome-scale metabolic model of Clostridium aerotolerans DSM 5434. It holds 27 reactions and 15 genes.
The model file names no subsystems; reactions are grouped by the subsystem or pathway that their identifiers have in BiGG, VMH, KEGG or MetaCyc, so a group may be only a fragment of its pathway.

1. Murein D,D-endopeptidase (murein4px4px4p) (periplasm) (MDDEP4pp)
   H2O + Three disacharide linked murein units (tetrapeptide crosslinked tetrapeptide (A2pm->D-ala) & tetrapeptide corsslinked tetrapeptide (A2pm->D-ala)) (middle of chain) → Three disacharide linked murein units (tetrapeptide crosslinked tetrapeptide (A2pm->D-ala), one uncrosslinked tetrapaptide) (middle of chain)  (periplasm)

2. Murein lytic transglycosylase (murein4px4p4p) (periplasm) (MLTGY4pp)
   Three disacharide linked murein units (tetrapeptide crosslinked tetrapeptide (A2pm->D-ala), one uncrosslinked tetrapaptide) (middle of chain) → N-Acetyl-D-glucosamine(anhydrous)N-Acetylmuramyl-tetrapeptide + Two disacharide linked murein units, tetrapeptide corsslinked tetrapeptide (A2pm->D-ala) (middle of chain)  (periplasm)
   Genes: WP_051629940.1

3. N-Acetyl-D-glucosamine(anhydrous)N-Acetylmuramyl-tetrapeptide amidase (periplasm) (AGM4PApp)
   N-Acetyl-D-glucosamine(anhydrous)N-Acetylmuramyl-tetrapeptide + H2O → L-alanine-D-glutamate-meso-2,6-diaminoheptanedioate-D-alanine + N-Acetyl-D-glucosamine(anhydrous)N-Acetylmuramic acid  (periplasm)
   Genes: WP_026889943.1 or WP_026890145.1 or WP_084326480.1

4. Tetrapeptide (LalaDgluMdapDala) transport via ABC system (periplasm) (4PEPTabcpp)
   ATP [cytosol] + H2O [cytosol] + L-alanine-D-glutamate-meso-2,6-diaminoheptanedioate-D-alanine [periplasm] → L-alanine-D-glutamate-meso-2,6-diaminoheptanedioate-D-alanine [cytosol] + ADP [cytosol] + H+ [cytosol] + Phosphate [cytosol]
   Genes: (WP_026890287.1 and WP_026890289.1 and WP_026890290.1 and WP_026890291.1 and WP_026891183.1) or (WP_026890287.1 and WP_026890289.1 and WP_026890291.1 and WP_026891183.1 and WP_026893337.1)

5. Tetrapeptide L,D-carboxypeptidase (4PCP)
   L-alanine-D-glutamate-meso-2,6-diaminoheptanedioate-D-alanine + H2O → L-alanine-D-glutamate-meso-2,6-diaminoheptanedioate + D-Alanine  (cytosol)

6. L-alanyl-gamma-D-glutamyl-meso-diaminopimelate hydrolase (LADGMDH)
   L-alanine-D-glutamate-meso-2,6-diaminoheptanedioate + H2O → Meso-2,6-Diaminoheptanedioate + L-alanine-D-glutamate  (cytosol)

7. L-alanyl-gamma-glutamate epimerase (ALAGLUE), EC 5.1.1.20
   L-alanine-D-glutamate ⇌ L-alanine-L-glutamate  (cytosol)

8. L-alanyl-gamma-L-glutamate peptidase (LALGP), EC 3.4.13.18
   L-alanine-L-glutamate + H2O → L-Alanine + L-Glutamate  (cytosol)
   Genes: WP_034597718.1

9. UDP-N-acetylmuramate:L-alanyl-gamma-D-glutamyl-meso-diaminopimelate ligase (UM3PL)
   L-alanine-D-glutamate-meso-2,6-diaminoheptanedioate + ATP + UDP-N-acetylmuramate → ADP + H+ + Phosphate + UDP-N-acetylmuramoyl-L-alanyl-D-gamma-glutamyl-meso-2,6-diaminopimelate  (cytosol)

10. GlcNAc-anhMurNAc tetrapeptide transport in via proton symport (periplasm) (AGM4Pt2pp)
   N-Acetyl-D-glucosamine(anhydrous)N-Acetylmuramyl-tetrapeptide [periplasm] + H+ [periplasm] → N-Acetyl-D-glucosamine(anhydrous)N-Acetylmuramyl-tetrapeptide [cytosol] + H+ [cytosol]

11. N-Acetyl-D-glucosamine(anhydrous)N-Acetylmuramyl-tetrapeptide amidase (AGM4PA)
   N-Acetyl-D-glucosamine(anhydrous)N-Acetylmuramyl-tetrapeptide + H2O → L-alanine-D-glutamate-meso-2,6-diaminoheptanedioate-D-alanine + N-Acetyl-D-glucosamine(anhydrous)N-Acetylmuramic acid  (cytosol)
   Genes: WP_026889943.1

12. N-Acetyl-D-glucosamine(anhydrous)N-Acetylmuramyl beta -1,4-N-acetylglucosaminidase (AGMH)
   N-Acetyl-D-glucosamine(anhydrous)N-Acetylmuramic acid + H2O → N-Acetyl-D-glucosamine + 1,6-anhydrous-N-Acetylmuramate  (cytosol)
   Genes: WP_051629543.1

13. N-acetylglucosamine kinase (ACGAMK), EC 2.7.1.59
   N-Acetyl-D-glucosamine + ATP → N-Acetyl-D-glucosamine 6-phosphate + ADP + H+  (cytosol)

14. 1,6-anhydrous-N-Acetylmuramate kinase (ANHMK)
   1,6-anhydrous-N-Acetylmuramate + ATP + H2O → N-acetylmuramate 6-phosphate + ADP + H+  (cytosol)

15. N-Acetyl-D-glucosamine(anhydrous)N-Acetylmuramyl-tetrapeptide beta -1,4-N-acetylglucosaminidase (AGM4PH)
   N-Acetyl-D-glucosamine(anhydrous)N-Acetylmuramyl-tetrapeptide + H2O → N-Acetyl-D-glucosamine + 1,6-anhydrous-N-Acetylmuramyl-tetrapeptide  (cytosol)
   Genes: WP_051629543.1

16. Anhydrous-N-Acetylmuramyl-tetrapeptide amidase (AM4PA)
   1,6-anhydrous-N-Acetylmuramyl-tetrapeptide + H2O → L-alanine-D-glutamate-meso-2,6-diaminoheptanedioate-D-alanine + 1,6-anhydrous-N-Acetylmuramate  (cytosol)
   Genes: WP_026889943.1

17. Murein D,D-endopeptidase (murein4px4p) (periplasm) (MDDEP1pp)
   H2O + Two disacharide linked murein units, tetrapeptide corsslinked tetrapeptide (A2pm->D-ala) (middle of chain) → Two linked disacharide tetrapeptide murein units (uncrosslinked, middle of chain)  (periplasm)

18. Murein lytic transglycosylase (murein4p4p) (periplasm) (MLTGY1pp)
   Two linked disacharide tetrapeptide murein units (uncrosslinked, middle of chain) → 2 N-Acetyl-D-glucosamine(anhydrous)N-Acetylmuramyl-tetrapeptide  (periplasm)
   Genes: WP_051629940.1

19. Murein L,D-endopeptidase (murein5px3p) (periplasm) (MLDEP2pp)
   H2O + Two disacharide linked murein units, pentapeptide corsslinked tripeptide (A2pm->A2pm) (middle of chain) → Two linked disacharide pentapeptide and tripeptide murein units (uncrosslinked, middle of chain)  (periplasm)
   Genes: WP_026890648.1 or WP_026892142.1

20. Murein lytic transglycosylase (murein4p3p) (periplasm) (MLTGY2pp)
   Two linked disacharide tetrapeptide and tripeptide murein units (uncrosslinked, middle of chain) → N-Acetyl-D-glucosamine(anhydrous)N-Acetylmuramyl-tripeptide + N-Acetyl-D-glucosamine(anhydrous)N-Acetylmuramyl-tetrapeptide  (periplasm)
   Genes: WP_051629940.1

21. N-Acetyl-D-glucosamine(anhydrous)N-Acetylmuramyl-tripeptide amidase (periplasm) (AGM3PApp)
   N-Acetyl-D-glucosamine(anhydrous)N-Acetylmuramyl-tripeptide + H2O → L-alanine-D-glutamate-meso-2,6-diaminoheptanedioate + N-Acetyl-D-glucosamine(anhydrous)N-Acetylmuramic acid  (periplasm)
   Genes: WP_026889943.1 or WP_026890145.1 or WP_084326480.1

22. Tripeptide (LalaDgluMdap) transport via ABC system (periplasm) (3PEPTabcpp)
   ATP [cytosol] + H2O [cytosol] + L-alanine-D-glutamate-meso-2,6-diaminoheptanedioate [periplasm] → L-alanine-D-glutamate-meso-2,6-diaminoheptanedioate [cytosol] + ADP [cytosol] + H+ [cytosol] + Phosphate [cytosol]
   Genes: (WP_026890287.1 and WP_026890289.1 and WP_026890290.1 and WP_026891183.1 and WP_026893476.1) or (WP_026890287.1 and WP_026890289.1 and WP_026891183.1 and WP_026893337.1 and WP_026893476.1)

23. GlcNAc-anhMurNAc tripeptide transport in via proton symport (periplasm) (AGM3Pt2pp)
   N-Acetyl-D-glucosamine(anhydrous)N-Acetylmuramyl-tripeptide [periplasm] + H+ [periplasm] → N-Acetyl-D-glucosamine(anhydrous)N-Acetylmuramyl-tripeptide [cytosol] + H+ [cytosol]

24. N-Acetyl-D-glucosamine(anhydrous)N-Acetylmuramyl-tripeptide amidase (AGM3PA)
   N-Acetyl-D-glucosamine(anhydrous)N-Acetylmuramyl-tripeptide + H2O → L-alanine-D-glutamate-meso-2,6-diaminoheptanedioate + N-Acetyl-D-glucosamine(anhydrous)N-Acetylmuramic acid  (cytosol)
   Genes: WP_026889943.1

25. N-Acetyl-D-glucosamine(anhydrous)N-Acetylmuramyl-tripeptide beta -1,4-N-acetylglucosaminidase (AGM3PH)
   N-Acetyl-D-glucosamine(anhydrous)N-Acetylmuramyl-tripeptide + H2O → N-Acetyl-D-glucosamine + 1,6-anhydrous-N-Acetylmuramyl-tripeptide  (cytosol)
   Genes: WP_051629543.1

26. Anhydrous-N-Acetylmuramyl-tripeptide amidase (AM3PA)
   1,6-anhydrous-N-Acetylmuramyl-tripeptide + H2O → L-alanine-D-glutamate-meso-2,6-diaminoheptanedioate + 1,6-anhydrous-N-Acetylmuramate  (cytosol)
   Genes: WP_026889943.1

27. Murein lytic transglycosylase (murein3p3p) (periplasm) (MLTGY3pp)
   Two linked disacharide tripeptide murein units (uncrosslinked, middle of chain) → 2 N-Acetyl-D-glucosamine(anhydrous)N-Acetylmuramyl-tripeptide  (periplasm)
   Genes: WP_051629940.1